Thermincola_ferriacetica (FreilichLab/Supplementary_methanogenesis): Glutathione metabolism
Organism: Thermincola carboxydiphila
4 reactions and 6 genes.
The model file names no subsystems; reactions are grouped by the subsystem or pathway that their identifiers have in BiGG, VMH, KEGG or MetaCyc, so a group may be only a fragment of its pathway.

1. L cysteinylglycine dipeptidase (rxn00650_c0), EC 3.4.11.1, 3.4.11.2, 3.4.11.23
   H2O + Cys-Gly <-> L-Cysteine + Glycine  (cytosol_0)
   Genes: fig_6666666_907786_peg_402 or fig_6666666_907786_peg_1997 or fig_6666666_907786_peg_320

2. 5 oxo L proline amidohydrolase ATP hydrolysing (rxn00186_c0), EC 3.5.2.9
   ATP + 2 H2O + 5-Oxoproline -> L-Glutamate + ADP + H+ + Phosphate  (cytosol_0)
   Genes: fig_6666666_907786_peg_20

3. glutathione gamma glutamylaminopeptidase (rxn00350_c0), EC 2.3.2.2, 3.4.19.13
   L-Glutamate + Cys-Gly -> GSH + H2O  (cytosol_0)

4. Thiosulfate:thiol sulfurtransferase (rxn06060_c0), EC 2.8.1.3
   H2S2O3 + 2 GSH + H+ <-> Oxidized glutathione + H2S + Sulfite  (cytosol_0)
   Genes: fig_6666666_907786_peg_1158 or fig_6666666_907786_peg_1622